CP022561 (sDiegoMart/coralme): Transport, Outer Membrane
Organism: an organism or community that the file does not name
34 reactions and 14 genes.
The model file names no subsystems; reactions are grouped by the subsystem or pathway that their identifiers have in BiGG, VMH, KEGG or MetaCyc, so a group may be only a fragment of its pathway.

1. Protocatechuate outher membrane transport
   3,4-Dihydroxybenzoate [extracellular space] <=> 3,4-Dihydroxybenzoate [periplasm]
   Genes: G_PA14_03590 [CHN49_22860]

2. 3-methylbutanoic acid transport via diffusion (extracellular to periplasm)
   3-Methylbutanoic acid [extracellular space] <=> 3-Methylbutanoic acid [periplasm]

3. 3OXOADPt LPAREN ex RPAREN
   3-Oxoadipate [extracellular space] <=> 3-Oxoadipate [periplasm]

4. 4-Hydroxybenzoate transport (extracellular)
   4-Hydroxybenzoate [extracellular space] <=> 4-Hydroxybenzoate [periplasm]
   Genes: G_PA14_02980 [CHN49_22855]

5. Adenosine transport via diffusion (extracellular to periplasm)
   Adenosine [extracellular space] <=> Adenosine [periplasm]
   Genes: G_PA14_02060 [CHN49_08155]

6. Benzoate transport via diffusion (extracellular to periplasm)
   Benzoate [extracellular space] <=> Benzoate [periplasm]

7. CHOLS LPAREN ex RPAREN
   Choline sulfate [extracellular space] <=> Choline sulfate [periplasm]

8. Chloramphenicol transport via TolC system
   H+ [periplasm] + Chloramphenicol [periplasm] => H+ [cytosol] + Chloramphenicol [extracellular space]
   Genes: (G_PA14_05530 [CHN49_22835] and G_PA14_05540 [CHN49_22840] and G_PA14_05550 [CHN49_22845]) or (G_PA14_57880 [CHN49_05020] and G_PA14_57870 [CHN49_05025] and G_PA14_57850 [CHN49_05030])

9. Ferric-dicitrate transport via ton system (extracellular)
   H+ [periplasm] + Fe(III)dicitrate [extracellular space] => H+ [cytosol] + Fe(III)dicitrate [periplasm]
   Genes: G_PA14_21730 [CHN49_04550]

10. Guanine transport via diffusion (extracellular to periplasm)
   Guanine [extracellular space] <=> Guanine [periplasm]
   Genes: G_PA14_02060 [CHN49_08155]

11. 4-hydroxyphenylacetate transport via diffusion (extracellular to periplasm)
   4-Hydroxyphenylacetate [extracellular space] <=> 4-Hydroxyphenylacetate [periplasm]

12. Inosine transport via diffusion (extracellular to periplasm)
   Inosine [extracellular space] <=> Inosine [periplasm]
   Genes: G_PA14_02060 [CHN49_08155]

13. Maltohexaose transport via diffusion (extracellular to periplasm) irreversible
   Maltohexaose [extracellular space] => Maltohexaose [periplasm]

14. Protoheme transport irreversible out via diffusion (periplasm to extracellular)
   Protoheme [periplasm] => Protoheme [extracellular space]

15. Toluene  outer membrane porin transport
   Toluene [extracellular space] <=> Toluene [periplasm]

16. Tetracycline transport via TolC system
   H+ [periplasm] + Tetracycline [periplasm] => H+ [cytosol] + Tetracycline [extracellular space]
   Genes: (G_PA14_05530 [CHN49_22835] and G_PA14_05540 [CHN49_22840] and G_PA14_05550 [CHN49_22845]) or (G_PA14_57880 [CHN49_05020] and G_PA14_57870 [CHN49_05025] and G_PA14_57850 [CHN49_05030])

17. Uridine transport via diffusion (extracellular to periplasm)
   Uridine [extracellular space] <=> Uridine [periplasm]
   Genes: G_PA14_02060 [CHN49_08155]

18. Vanillin transport via diffusion  extracellular to periplasm
   Vanillin [extracellular space] <=> Vanillin [periplasm]
   Genes: G_PA14_64720 [CHN49_10810]

19. Vanillate transport via diffusion  extracellular to periplasm
   Vanillate [extracellular space] <=> Vanillate [periplasm]
   Genes: G_PA14_64720 [CHN49_10810] or G_PA14_02980 [CHN49_22855]

20. R 3 Hydroxy acid transport diffusion C40  extracellular to periplasm
   (R)-3-Hydroxybutanoate [periplasm] <=> (R)-3-Hydroxybutanoate [extracellular space]

21. Minocycline transport via TolC system
   H+ [periplasm] + Minocycline [periplasm] => H+ [cytosol] + Minocycline [extracellular space]
   Genes: (G_PA14_05530 [CHN49_22835] and G_PA14_05550 [CHN49_22845] and G_PA14_05540 [CHN49_22840]) or (G_PA14_05530 [CHN49_22835] and G_PA14_65750 [CHN49_25265] and G_PA14_05540 [CHN49_22840])

22. Doxorubicin transport via TolC system
   H+ [periplasm] + Doxorubicin [periplasm] => H+ [cytosol] + Doxorubicin [extracellular space]
   Genes: (G_PA14_05530 [CHN49_22835] and G_PA14_05550 [CHN49_22845] and G_PA14_05540 [CHN49_22840]) or (G_PA14_05530 [CHN49_22835] and G_PA14_65750 [CHN49_25265] and G_PA14_05540 [CHN49_22840])

23. Fusidic acid transport via TolC system
   H+ [periplasm] + Fusidic acid [periplasm] => H+ [cytosol] + Fusidic acid [extracellular space]
   Genes: (G_PA14_05530 [CHN49_22835] and G_PA14_65750 [CHN49_25265] and G_PA14_05540 [CHN49_22840]) or (G_PA14_05530 [CHN49_22835] and G_PA14_65750 [CHN49_25265])

24. Diphosphate transporter  periplasm
   Diphosphate [extracellular space] <=> Diphosphate [periplasm]
   Genes: G_PA14_21620 [PA14_21620]

25. Ketogluconate transport via diffusion  extracellular to periplasm
   2-Dehydro-D-gluconate [extracellular space] <=> 2-Dehydro-D-gluconate [periplasm]

26. Deoxyuridine transport via diffusion (extracellular to periplasm)
   Deoxyuridine [extracellular space] <=> Deoxyuridine [periplasm]

27. Deoxycytidine transport via diffusion (extracellular to periplasm)
   Deoxycytidine [extracellular space] <=> Deoxycytidine [periplasm]

28. Butanediol transporter  external
   R R 2 3 Butanediol [extracellular space] <=> R R 2 3 Butanediol [periplasm]

29. Oxalate:Formate antiporter (extracellular to periplasm)
   Oxalate [periplasm] => Oxalate [extracellular space]

30. Nitrogen transport
   Nitrogen [extracellular space] <=> Nitrogen [periplasm]

31. Rifampin transport via TolC system
   H+ [periplasm] + Rifampin [periplasm] => H+ [cytosol] + Rifampin [extracellular space]
   Genes: (G_PA14_05530 [CHN49_22835] and G_PA14_65750 [CHN49_25265] and G_PA14_05540 [CHN49_22840]) or (G_PA14_05530 [CHN49_22835] and G_PA14_65750 [CHN49_25265])

32. Rifampin transport via diffusion (extracellular to periplasm)
   Rifampin [extracellular space] <=> Rifampin [periplasm]
   Genes: G_PA_s0001 [PA_s0001]

33. Novobiocin transport via TolC system
   H+ [periplasm] + Novobiocin [periplasm] => H+ [cytosol] + Novobiocin [extracellular space]
   Genes: G_PA14_05530 [CHN49_22835] and G_PA14_05550 [CHN49_22845] and G_PA14_05540 [CHN49_22840]

34. Novobiocin transport via diffusion (extracellular to periplasm)
   Novobiocin [extracellular space] <=> Novobiocin [periplasm]
   Genes: G_PA_s0001 [PA_s0001]

Genes: G_PA14_03590, G_PA14_02980, G_PA14_02060, G_PA14_05530, G_PA14_05540, G_PA14_05550, G_PA14_57880, G_PA14_57870, G_PA14_57850, G_PA14_21730, G_PA14_64720, G_PA14_65750, G_PA_s0001, G_PA14_21620